Valine, leucine and isoleucine degradation in Halothiobacillus neapolitanus (strain ATCC 23641 / c2)
Subsystem of Path2Models BMID000000140826, a genome-scale metabolic model of Halothiobacillus neapolitanus (strain ATCC 23641 / c2). It holds 12 reactions and 7 genes.
The model assigns no subsystems; reactions are grouped by the KEGG pathway of their KEGG reaction, so a group may be only a fragment of its pathway. Arrows are two-way because the pipeline did not curate directions.

1. L-Alanine:3-oxopropanoate aminotransferase (MNXR6030_i), EC 2.6.1.18
   L-alanine zwitterion + (S)-methylmalonate semialdehyde ⇌ (S)-3-aminoisobutyric acid zwitterion + pyruvate  (intracellular)
   Genes: Hneap_2367
   KEGG R04187

2. L-Isoleucine:oxygen oxidoreductase (deaminating) (MNXR5949_i), EC 1.4.3.2
   H2O + L-isoleucine zwitterion + dioxygen ⇌ NH4(+) + hydrogen peroxide + (S)-3-methyl-2-oxovalerate  (intracellular)
   Genes: Hneap_2135
   KEGG R02197

3. L-Isoleucine:2-oxoglutarate aminotransferase (MNXR31743_i), EC 2.6.1.42, 2.6.1.67
   2-oxoglutarate + L-isoleucine zwitterion ⇌ (S)-3-methyl-2-oxovalerate + L-glutamate  (intracellular)
   Genes: Hneap_2135 or MetaCyc_GIVV_2182_MONOMER
   KEGG R02199

4. R07603 (MNXR60447_i), EC 1.2.4.4
   2 H(+) + (S)-3-methyl-2-oxovalerate + Thiamine diphosphate ⇌ CO(2) + 2-Methyl-1-hydroxybutyl-TPP  (intracellular)
   Genes: Hneap_1554
   KEGG R07603

5. R07604 (MNXR60448_i), EC 1.2.4.4
   H(+) + [Dihydrolipoyllysine-residue (2-methylpropanoyl)transferase] S-(2-methylbutanoyl)dihydrolipoyllysine + Thiamine diphosphate ⇌ 2-Methyl-1-hydroxybutyl-TPP + Enzyme N6-(lipoyl)lysine  (intracellular)
   Genes: Hneap_1554
   KEGG R07604

6. enzyme N6-(dihydrolipoyl)lysine:NAD+ oxidoreductase (MNXR60456_i), EC 1.8.1.4
   H(+) + NADH(2-) + Enzyme N6-(lipoyl)lysine ⇌ dihydrolipoylprotein + NAD(+)  (intracellular)
   Genes: Hneap_1554 or Hneap_1552 or Hneap_1553
   KEGG R07618

7. (S)-2-methylbutanoyl-CoA:enzyme N6-(dihydrolipoyl)lysine S-(2-methylbutanoyl)transferase (MNXR59455_i), EC 2.3.1.168
   dihydrolipoylprotein + 2-methylbutanoyl-CoA ⇌ CoA + [Dihydrolipoyllysine-residue (2-methylpropanoyl)transferase] S-(2-methylbutanoyl)dihydrolipoyllysine  (intracellular)
   Genes: Hneap_1554
   KEGG R03174

8. (S)-Methylmalonate semialdehyde:NAD+ oxidoreductase (CoA-propanoylating) (MNXR3609_i), EC 1.2.1.27
   CoA + NAD(+) + (S)-methylmalonate semialdehyde ⇌ NADH(2-) + CO(2) + propionyl-CoA(4-)  (intracellular)
   Genes: Hneap_2368
   KEGG R00935

9. L-leucine:NAD+ oxidoreductase (deaminating) (MNXR5732_i), EC 1.4.1.9
   H(+) + NADH(2-) + NH4(+) + 4-methyl-2-oxopentanoate ⇌ L-leucine zwitterion + H2O + NAD(+)  (intracellular)
   Genes: Hneap_2135
   KEGG R01088

10. L-Leucine:2-oxoglutarate aminotransferase (MNXR31792_i), EC 2.6.1.42, 2.6.1.6, 2.6.1.67
   4-methyl-2-oxopentanoate + L-glutamate ⇌ L-leucine zwitterion + 2-oxoglutarate  (intracellular)
   Genes: Hneap_2135 or MetaCyc_GIVV_2182_MONOMER
   KEGG R01090

11. L-Valine:2-oxoglutarate aminotransferase (MNXR32586_i), EC 2.6.1.42, 2.6.1.6
   3-methyl-2-oxobutanoate + L-glutamate ⇌ L-valine zwitterion + 2-oxoglutarate  (intracellular)
   Genes: Hneap_2135 or MetaCyc_GIVV_2182_MONOMER
   KEGG R01214

12. L-Valine:NAD+ oxidoreductase(deaminating) (MNXR14818_i), EC 1.4.1.23, 1.4.1.9
   H(+) + NADH(2-) + NH4(+) + 3-methyl-2-oxobutanoate ⇌ L-valine zwitterion + H2O + NAD(+)  (intracellular)
   Genes: Hneap_2135
   KEGG R01434